AGORA2 Helicobacter pylori GAM246Ai: Ubiquinone and other terpenoid-quinone biosynthesis
Organism: Helicobacter pylori GAM246Ai
19 reactions and 8 genes.
Reactions are grouped by the subsystem they have in other AGORA2 strains.

1. S-adenosylmethione:2-demthylmenaquinone methyltransferase (menaquinone 8) (AMMQT8r)
   2-Demethylmenaquinone 8 + S-Adenosyl-L-methionine <=> S-Adenosyl-L-homocysteine + H+ + Menaquinone 8  (cytoplasm)
   Genes: 1159037.3.704.peg

2. Chorismate dehydratase (CHDHR)
   chorismate => 3-[(1-Carboxyvinyl)oxy]benzoate + H2O  (cytoplasm)
   Genes: 1159037.3.964.peg

3. Aminodeoxyfutalosine synthase (ADXFTSNT)
   3-[(1-Carboxyvinyl)oxy]benzoate + S-Adenosyl-L-methionine + H2O => 6-Amino-6-deoxyfutalosine + Bicarbonate + L-methionine  (cytoplasm)
   Genes: 1159037.3.1421.peg

4. Aminodeoxyfutalosine deaminase (ADXFTDA)
   6-Amino-6-deoxyfutalosine + H2O => Futalosinate + Ammonium  (cytoplasm)
   Genes: 1159037.3.524.peg

5. Futalosine hydrolase (FTHD)
   Futalosinate + H2O => Dehypoxanthine futalosinate + Hypoxanthine  (cytoplasm)
   Genes: 1159037.3.524.peg

6. Dehypoxanthine futalosine:S-adenosyl-L-methionine oxidoreductase (cyclizing) (DXFTOR)
   S-Adenosyl-L-methionine + Dehypoxanthine futalosinate => Cyclic dehypoxanthine futalosine + 5-Deoxyadenosine + H+ + L-methionine  (cytoplasm)
   Genes: 1159037.3.1419.peg

7. 1,4-dihydroxy-6-naphthoate synthase (predicted reaction) (DH6NPHS)
   Cyclic dehypoxanthine futalosine => 1,4-dihydroxy-6-naphthoate + D-Glyceraldehyde  (cytoplasm)
   Genes: 1159037.3.92.peg

8. 1,4-dihydroxy-6-naphthoate octaprenyltransferase (predicted reaction) (DH6NAOT4)
   1,4-dihydroxy-6-naphthoate + H+ + all-trans-Octaprenyl diphosphate => 2-Demethylmenaquinol 8 + CO2 + Diphosphate  (cytoplasm)
   Genes: 1159037.3.1164.peg or 1159037.3.1615.peg

9. S-adenosylmethione:2-demthylmenaquinole methyltransferase (menaquinone 8) (AMMQLT8), EC 2.1.1.163
   2-Demethylmenaquinol 8 + S-Adenosyl-L-methionine => S-Adenosyl-L-homocysteine + H+ + Menaquinol 8  (cytoplasm)

10. Aminodeoxyfutalosine nucleosidase (ADXFTNS)
   6-Amino-6-deoxyfutalosine + H2O => Adenine + Dehypoxanthine futalosinate + H+  (cytoplasm)
   Genes: 1159037.3.524.peg

11. Chorismate pyruvate lyase (CHRPL), EC 4.1.3.40
   chorismate => 4-hydroxybenzoate + Pyruvate  (cytoplasm)

12. Hydroxybenzoate octaprenyltransferase (HBZOPT), EC 2.5.1.39
   4-hydroxybenzoate + all-trans-Octaprenyl diphosphate => 3-Octaprenyl-4-hydroxybenzoate + Diphosphate  (cytoplasm)

13. Octaprenyl-hydroxybenzoate decarboxylase (OPHBDC), EC 4.1.1.-
   3-Octaprenyl-4-hydroxybenzoate + H+ => 2-Octaprenylphenol + CO2  (cytoplasm)

14. 2-Octaprenylphenol hydroxylase (anaerobic) (OPHHX3)
   2-Octaprenylphenol + 2 ATP + 3 H2O + NAD+ => 2-Octaprenyl-6-hydroxyphenol + 2 ADP + 3 H+ + NADH + 2 phosphate  (cytoplasm)

15. 2-octaprenyl-6-hydroxyphenol methylase (OHPHM), EC 2.1.1.222, 2.1.1.64
   2-Octaprenyl-6-hydroxyphenol + S-Adenosyl-L-methionine => 2-Octaprenyl-6-methoxyphenol + S-Adenosyl-L-homocysteine + H+  (cytoplasm)

16. 2-octaprenyl-6-methoxyphenol hydroxylase (anaerobic) (OMPHHX3), EC 1.14.13.-
   2-Octaprenyl-6-methoxyphenol + 2 ATP + 3 H2O + NAD+ => 2-Octaprenyl-6-methoxy-1,4-benzoquinol + 2 ADP + 3 H+ + NADH + 2 phosphate  (cytoplasm)

17. 2-Octaprenyl-6-methoxy-benzoquinol methylase (OMBZLM), EC 2.1.1.201
   2-Octaprenyl-6-methoxy-1,4-benzoquinol + S-Adenosyl-L-methionine => 2-Octaprenyl-3-methyl-6-methoxy- 1,4-benzoquinol + S-Adenosyl-L-homocysteine + H+  (cytoplasm)

18. 2-Octaprenyl-3-methyl-6-methoxy-1,4-benzoquinol hydroxylase (anaerobic) (OMMBLHX3), EC 1.14.13.-
   2-Octaprenyl-3-methyl-6-methoxy- 1,4-benzoquinol + 2 ATP + 3 H2O + NAD+ => 2-Octaprenyl-3-methyl-5-hydroxy-6-methoxy-1,4-benzoquinol + 2 ADP + 3 H+ + NADH + 2 phosphate  (cytoplasm)

19. 3-Dimethylubiquinonol 3-methyltransferase (DMQMT), EC 2.1.1.64
   2-Octaprenyl-3-methyl-5-hydroxy-6-methoxy-1,4-benzoquinol + S-Adenosyl-L-methionine => S-Adenosyl-L-homocysteine + H+ + Ubiquinol-8  (cytoplasm)

Genes: 1159037.3.524.peg, 1159037.3.1421.peg, 1159037.3.704.peg, 1159037.3.964.peg, 1159037.3.1164.peg, 1159037.3.1615.peg, 1159037.3.92.peg, 1159037.3.1419.peg